Pathway: Lipopolysaccharide biosynthesis - Brucella canis RM6/66
KEGG pathway bcar00540
Organism: Brucella canis RM6/66 (Prokaryotes > Bacteria > Alphaproteobacteria > Brucella)
Projected from a reference pathway through KEGG orthologs, so not all of it need apply to this organism.
Class: Metabolism > Glycan biosynthesis and metabolism

Lipopolysaccharide (LPS) is the major component of the outer membrane of Gram-negative bacteria consisting of three domains: a hydrophobic anchor called lipid A, a non-repeating core oligosaccharide (OS) and a repetitive glycan polymer called O-antigen or O-polysaccharide (O-PS). The enzymes for the biosynthesis of lipid A are well conserved among Gram-negative bacterial species. The core OS connecting lipid A with O-antigen is divided into inner and outer parts. Five core types, K-12 and R1-R4, are identified in Escherichia coli, with the common inner part composed of Kdo (ketodeoxyoctulosonic acid) and Hep (heptose) residues and the outer part made of various sugar residues. O-antigen is the most variable part used for serotyping of pathogenic Escherichia coli, where about 170 types are known. All three domains are involved in toxicity, pathogenicity, antimicrobial resistance and other activities.

## KDO2-lipid A biosynthesis, Raetz pathway, LpxL-LpxM type (module M00060, partly present)
1) UDP-N-acetyl-alpha-D-glucosamine => UDP-3-O-(3-hydroxytetradecanoyl)-N-acetylglucosamine. (3R)-3-Hydroxytetradecanoyl-[acyl-carrier protein] + UDP-N-acetyl-alpha-D-glucosamine <=> Acyl-carrier protein + UDP-3-O-(3-hydroxytetradecanoyl)-N-acetylglucosamine (R04567, EC 2.3.1.129). Catalysed by UDP-N-acetylglucosamine acyltransferase: lpxA (DK60_1201).
2) UDP-3-O-(3-hydroxytetradecanoyl)-N-acetylglucosamine => UDP-3-O-(3-hydroxytetradecanoyl)-D-glucosamine. UDP-3-O-(3-hydroxytetradecanoyl)-N-acetylglucosamine + H2O <=> UDP-3-O-(3-hydroxytetradecanoyl)-D-glucosamine + Acetate (R04587, EC 3.5.1.108). Catalysed by UDP-3-O-[3-hydroxymyristoyl] N-acetylglucosamine deacetylase: lpxC (DK60_1454).
3) UDP-3-O-(3-hydroxytetradecanoyl)-D-glucosamine => UDP-2,3-bis(3-hydroxytetradecanoyl)glucosamine. UDP-3-O-(3-hydroxytetradecanoyl)-D-glucosamine + (3R)-3-Hydroxytetradecanoyl-[acyl-carrier protein] <=> UDP-2,3-bis(3-hydroxytetradecanoyl)glucosamine + Acyl-carrier protein (R04550, EC 2.3.1.191). Catalysed by UDP-3-O-[3-hydroxymyristoyl] glucosamine N-acyltransferase: lpxD (DK60_1203).
4) UDP-2,3-bis(3-hydroxytetradecanoyl)glucosamine => Lipid X. UDP-2,3-bis(3-hydroxytetradecanoyl)glucosamine + H2O <=> UMP + Lipid X (R04549, EC 3.6.1.54). Catalysed by UDP-2,3-diacylglucosamine hydrolase: DK60_1200.
5) UDP-2,3-bis(3-hydroxytetradecanoyl)glucosamine + Lipid X => Lipid A disaccharide. UDP-2,3-bis(3-hydroxytetradecanoyl)glucosamine + Lipid X <=> UDP + Lipid A disaccharide (R04606, EC 2.4.1.182). Catalysed by lipid-A-disaccharide synthase: lpxB (DK60_1199).
6) Lipid A disaccharide => 2,3,2'3'-Tetrakis(3-hydroxytetradecanoyl)-D-glucosaminyl-1,6-beta-D-glucosamine 1,4'-bisphosphate. ATP + Lipid A disaccharide <=> ADP + 2,3,2'3'-Tetrakis(3-hydroxytetradecanoyl)-D-glucosaminyl-1,6-beta-D-glucosamine 1,4'-bisphosphate (R04657, EC 2.7.1.130). Catalysed by tetraacyldisaccharide 4'-kinase: lpxK (DK60_3089).
7) 2,3,2'3'-Tetrakis(3-hydroxytetradecanoyl)-D-glucosaminyl-1,6-beta-D-glucosamine 1,4'-bisphosphate => 3-Deoxy-D-manno-octulosonyl-lipid IV(A). 2,3,2'3'-Tetrakis(3-hydroxytetradecanoyl)-D-glucosaminyl-1,6-beta-D-glucosamine 1,4'-bisphosphate + CMP-3-deoxy-D-manno-octulosonate <=> 3-Deoxy-D-manno-octulosonyl-lipid IV(A) + CMP (R04658, EC 2.4.99.12). Catalysed by 3-deoxy-D-manno-octulosonic-acid transferase: DK60_3088.
8) 3-Deoxy-D-manno-octulosonyl-lipid IV(A) => KDO2-lipid IVA. 3-Deoxy-D-manno-octulosonyl-lipid IV(A) + CMP-3-deoxy-D-manno-octulosonate <=> KDO2-lipid IVA + CMP (R05074, EC 2.4.99.13). Catalysed by 3-deoxy-D-manno-octulosonic-acid transferase: DK60_3088.
9) KDO2-lipid IVA => Lauroyl-KDO2-lipid IV(A). Dodecanoyl-[acyl-carrier protein] + KDO2-lipid IVA <=> Lauroyl-KDO2-lipid IV(A) + Acyl-carrier protein (R05146, EC 2.3.1.241). Catalysed by Kdo2-lipid IVA lauroyltransferase/acyltransferase: DK60_910.
10) Lauroyl-KDO2-lipid IV(A) => KDO2-lipid A. Reaction R05075. No gene is listed for this step.

## Further reactions
- 1-Dephospho-KDO2-lipid A => 1-PEtN-KDO2-lipid A. Phosphatidylethanolamine + 1-Dephospho-KDO2-lipid A <=> Diacylglycerol + 1-PEtN-KDO2-lipid A (R12202, EC 2.7.8.43). Catalysed by lipid A ethanolaminephosphotransferase: DK60_1928.
- KDO2-lipid A => KDO2-lipid A 1-(2-aminoethyl diphosphate). Phosphatidylethanolamine + KDO2-lipid A <=> Diacylglycerol + KDO2-lipid A 1-(2-aminoethyl diphosphate) (R11555, EC 2.7.8.43). Catalysed by lipid A ethanolaminephosphotransferase: DK60_1928.
- KDO2-lipid A 1-(2-aminoethyl diphosphate) => KDO2-lipid A 1,4'-bis(2-aminoethyl diphosphate). Phosphatidylethanolamine + KDO2-lipid A 1-(2-aminoethyl diphosphate) <=> Diacylglycerol + KDO2-lipid A 1,4'-bis(2-aminoethyl diphosphate) (R11557, EC 2.7.8.43). Catalysed by lipid A ethanolaminephosphotransferase: DK60_1928.
- D-Arabinose 5-phosphate => 3-Deoxy-D-manno-octulosonate 8-phosphate. 3-Deoxy-D-manno-octulosonate 8-phosphate + Orthophosphate <=> Phosphoenolpyruvate + D-Arabinose 5-phosphate + H2O (R03254, EC 2.5.1.55). Catalysed by 2-dehydro-3-deoxyphosphooctonate aldolase (KDO 8-P synthase): kdsA (DK60_1185).
- 3-Deoxy-D-manno-octulosonate => CMP-3-deoxy-D-manno-octulosonate. CTP + 3-Deoxy-D-manno-octulosonate <=> Diphosphate + CMP-3-deoxy-D-manno-octulosonate (R03351, EC 2.7.7.38). Catalysed by 3-deoxy-manno-octulosonate cytidylyltransferase (CMP-KDO synthetase): kdsB (DK60_149).
- Octadecanoyl-[acyl-carrier protein] + H. pylori KDO2-lipid IVA <=> Stearoyl-KDO2-lipid IVA + Acyl-carrier protein (R12193, EC 2.3.1.-). Catalysed by Kdo2-lipid IVA lauroyltransferase/acyltransferase: DK60_910.
- D-Arabinose 5-phosphate <=> D-Ribulose 5-phosphate (R01530, EC 5.3.1.13). Catalysed by arabinose-5-phosphate isomerase: DK60_2960.
- 3-Deoxy-D-manno-octulosonyl-lipid IV(A) + CMP-3-deoxy-D-manno-octulosonate <=> Di[3-deoxy-D-manno-octulosonyl]-lipid IV(A) + CMP (R06285, EC 2.4.99.13). Catalysed by 3-deoxy-D-manno-octulosonic-acid transferase: DK60_3088.
